metacyc_16_0_correct_with_REVERSE (sthiele/pyasp): costunolide biosynthesis
Organism: an organism or community that the file does not name
3 reactions.
The model file names no subsystems; reactions are grouped by the subsystem or pathway that their identifiers have in BiGG, VMH, KEGG or MetaCyc, so a group may be only a fragment of its pathway.

reaction | equation | compartment | EC | gene rule | PMID
RXN-8969: R09546 | germacra-1(10),4,11(13)-trien-12-ol: C15H24O + NADP+: C21H25N7O17P3 → germacra-1(10),4,11(13)-trien-12-al: C15H22O + NADPH: C21H26N7O17P3 + H+: H | CCO-CYTOSOL | - | - | -
RXN-8970: R09547 | germacra-1(10),4,11(13)-trien-12-al: C15H22O + H2O: H2O + NADP+: C21H25N7O17P3 → germacra-1(10),4,11(13)-trien-12-oate: C15H21O2 + NADPH: C21H26N7O17P3 + 2 H+: H | CCO-CYTOSOL | - | - | -
RXN-8962: (+)-germacrene-A,NADPH:oxygen oxidoreductase (12-hydroxylating) | (+)-germacrene A: C15H24 + H+: H + oxygen: O2 + NADPH: C21H26N7O17P3 → germacra-1(10),4,11(13)-trien-12-ol: C15H24O + H2O: H2O + NADP+: C21H25N7O17P3 | CCO-CYTOSOL | - | - | -